formate assimilation into 5,10-methylenetetrahydrofolate in an organism or community that the file does not name
Subsystem of TRUNC_070 (petemeng/metagenomics-best-practices), a genome-scale metabolic model of an organism or community that the file does not name. It holds 3 reactions and 1 gene.

reaction | equation | compartment | EC | gene rule | PMID
Formate:tetrahydrofolate ligase (ADP-forming) | ATP + Formate + Tetrahydrofolate -> ADP + Phosphate + 10-Formyltetrahydrofolate | cytosol | 6.3.4.3 | - | -
5,10-Methenyltetrahydrofolate 5-hydrolase(decyclizing) | H2O + 5-10-Methenyltetrahydrofolate <-> H+ + 10-Formyltetrahydrofolate | cytosol | 3.5.4.9 | TRUNC_070__k141_31077_36 | -
5,10-methylenetetrahydrofolate:NADP+ oxidoreductase | NADP + 5-10-Methylenetetrahydrofolate <-> NADPH + 5-10-Methenyltetrahydrofolate | cytosol | 1.5.1.5 | TRUNC_070__k141_31077_36 | -